Porphyrin and chlorophyll metabolism in Bifidobacterium adolescentis ATCC 15703
Subsystem of KBase model GCF_000010425.1, a genome-scale metabolic model of Bifidobacterium adolescentis ATCC 15703. It holds 17 reactions and 2 genes.
The model file names no subsystems; reactions are grouped by the subsystem or pathway that their identifiers have in BiGG, VMH, KEGG or MetaCyc, so a group may be only a fragment of its pathway.

reaction | equation | compartment | EC | gene rule | PMID
rxn06937_c0: L-Glutamate:tRNA(Glu) ligase (AMP-forming) | ATP + L-Glutamate + tRNA-Glu -> PPi + AMP + H+ + L-Glutamyl-tRNA-Glu | cytosol | 6.1.1.17, 6.1.1.24 | gltX | -
rxn05029_c0: ATP:cobinamide Cobeta-adenosyltransferase | ATP + H+ + Cobinamide -> Triphosphate + Adenosyl cobinamide | cytosol | 2.5.1.17 | - | -
rxn03536_c0: Adenosyl cobinamide kinase | ATP + Adenosyl cobinamide -> ADP + H+ + Adenosyl cobinamide phosphate | cytosol | 2.7.1.156 | - | -
rxn03537_c0: Adenosyl cobinamide phosphate guanyltransferase | GTP + Adenosyl cobinamide phosphate -> PPi + H+ + Adenosylcobinamide-GDP | cytosol | 2.7.7.62 | - | -
rxn03538_c0: Adenosylcobalamin 5'-phosphate synthase | alpha-Ribazole + Adenosylcobinamide-GDP -> H+ + GMP + Calomide | cytosol | 2.7.8.26 | - | -
rxn02897_c0: Nicotinate-nucleotide:dimethylbenzimidazole phospho-D-ribosyltransferase | Nicotinate ribonucleotide + Dimethylbenzimidazole -> H+ + Niacin + alpha-Ribazole 5'-phosphate | cytosol | 2.4.2.21 | - | -
rxn03150_c0: alpha-ribazole 5-phosphate phosphatase | H2O + alpha-Ribazole 5'-phosphate -> Phosphate + alpha-Ribazole | cytosol | 3.1.3.73 | - | -
rxn00029_c0: 5-aminolevulinate hydro-lyase (adding 5-aminolevulinate and cyclizing; porphobilinogen-forming) | 2 5-Aminolevulinate -> 2 H2O + H+ + Porphobilinogen | cytosol | 4.2.1.24 | - | -
rxn00060_c0: porphobilinogen:(4-[2-carboxyethyl]-3-[carboxymethyl]pyrrol-2-yl)methyltransferase (hydrolysing) | H2O + 4 Porphobilinogen -> 4 NH3 + Hydroxymethylbilane | cytosol | 2.5.1.61, 4.3.1.8 | - | -
rxn02264_c0: Hydroxymethylbilane hydro-lyase(cyclizing) | Hydroxymethylbilane -> H2O + UroporphyrinogenIII | cytosol | 4.2.1.75 | - | -
rxn02288_c0: Uroporphyrinogen-III carboxy-lyase | 4 H+ + UroporphyrinogenIII -> 4 CO2 + CoproporphyrinogenIII | cytosol | 4.1.1.37 | - | -
rxn02303_c0: Coproporphyrinogen:oxygen oxidoreductase(decarboxylating) | O2 + 2 H+ + CoproporphyrinogenIII <-> 2 H2O + 2 CO2 + ProtoporphyrinogenIX | cytosol | 1.3.3.3 | hemW | -
rxn02304_c0: Protoporphyrinogen-IX:oxygen oxidoreductase | 3 O2 + 2 ProtoporphyrinogenIX -> 6 H2O + 2 Protoporphyrin | cytosol | 1.3.3.4 | - | -
rxn00224_c0: protoheme ferro-lyase (protoporphyrin-forming) | Protoporphyrin + Fe2+ -> Heme + 2 H+ | cytosol | 4.99.1.1 | - | -
rxn02287_c0: S-Adenosyl-L-methionine:uroporphyrin-III C-methyltransferase | 2 S-Adenosyl-L-methionine + UroporphyrinogenIII -> 2 S-Adenosyl-homocysteine + H+ + Precorrin 2 | cytosol | 2.1.1.107 | - | -
rxn02774_c0: S-Adenosyl-L-methionine:uroporphyrin-III C-methyltransferase | NAD + Precorrin 2 -> NADH + 2 H+ + Sirohydrochlorin | cytosol | 1.3.1.76 | - | -
rxn02056_c0: S-Adenosyl-L-methionine:uroporphyrin-III C-methyltransferase | Sirohydrochlorin + Fe2+ -> 2 H+ + Siroheme | cytosol | 4.99.1.4 | - | -

Genes: gltX, hemW